Path2Models BMID000000141499: Purine metabolism
Organism: Mannheimia succiniciproducens (strain MBEL55E)
94 reactions and 96 genes.
The model assigns no subsystems; reactions are grouped by the KEGG pathway of their KEGG reaction, so a group may be only a fragment of its pathway. Arrows are two-way because the pipeline did not curate directions.

reaction | equation | compartment | EC | gene rule | PMID
MNXR4545_i: ATP:pyruvate 2-O-phosphotransferase | pyruvate + ATP <=> H(+) + ADP + phosphoenolpyruvate | intracellular | 2.7.1.40 | MS1197 or MS0668 or MetaCyc_GHGM_1232_MONOMER | -
MNXR59149_i: GTP:pyruvate 2-O-phosphotransferase | H(+) + pyruvate + GTP <=> H(+) + GDP(2-) + phosphoenolpyruvate | intracellular | 2.7.1.40 | MS1197 or MS0668 | -
MNXR55888_i: 2'-Deoxyguanosine 5'-diphosphate:oxidized-thioredoxin 2'-oxidoreductase | thioredoxin + GDP(2-) <=> thioredoxin disulfide + H2O + dGDP | intracellular | 1.17.4.1 | MS0968 or MS0992 | -
MNXR55214_i: ATP:dGMP phosphotransferase | dGDP + ADP <=> ATP + dGMP(2-) | intracellular | 2.7.4.12, 2.7.4.8 | MS1738 | -
MNXR3881_i: 2'-Deoxyguanosine 5'-monophosphate phosphohydrolase | H2O + dGMP(2-) <=> 2'-deoxyguanosine + phosphate | intracellular | 3.1.3.2, 3.1.3.31, 3.1.3.5, 3.1.3.6, 3.6.1.11 | MS1658 or MS2272 | -
MNXR4525_i: Deoxyguanosine:orthophosphate ribosyltransferase | guanine + 2-deoxy-alpha-D-ribose 1-phosphate(2-) <=> 2'-deoxyguanosine + phosphate | intracellular | 2.4.2.1, 2.4.2.4 | MS1899 or MetaCyc_GHGM_1954_MONOMER | -
MNXR3905_i: dGTP triphosphohydrolase | H2O + dGTP(3-) <=> H(+) + triphosphate(4-) + 2'-deoxyguanosine | intracellular | 3.1.5.1 | MS1269 | -
MNXR1527_i: ATP:deoxyguanosine 5'-phosphotransferase | H(+) + dGMP(2-) + ADP <=> ATP + 2'-deoxyguanosine | intracellular | 2.7.1.113, 2.7.1.74 | MS1658 or MS2272 | -
MNXR3894_i: 2'-Deoxyguanosine 5'-triphosphate diphosphohydrolase | H2O + dGTP(3-) <=> H(+) + diphosphate(3-) + dGMP(2-) | intracellular | 3.5.4.25, 3.6.1.-, 3.6.1.19, 3.6.1.23, 3.6.1.55, 3.6.1.56 | MS1747 | -
MNXR55597_i: 5-phosphoribosylamine:diphosphate phospho-alpha-D-ribosyltransferase (glutamate-amidating) | H2O + L-glutamine zwitterion + 5-phosphoribosyl diphosphate <=> diphosphate(3-) + 5-phosphonato-D-ribosylaminium(1-) + L-glutamate | intracellular | 2.4.2.14 | MS1003 or MetaCyc_GHGM_1039_MONOMER | -
MNXR32727_i: Xanthosine-5'-phosphate:L-glutamine amido-ligase (AMP-forming) | H2O + 5'-xanthylate(2-) + ATP + L-glutamine zwitterion <=> 2 H(+) + diphosphate(3-) + GMP(3-) + AMP + L-glutamate | intracellular | 6.3.4.1, 6.3.5.2 | MS0772 or MetaCyc_GHGM_799_MONOMER | -
MNXR55855_i: 5'-Phosphoribosylformylglycinamide:L-glutamine amido-ligase (ADP-forming) | H2O + ATP + L-glutamine zwitterion + N(2)-formyl-N(1)-(5-phospho-D-ribosyl)glycinamide(2-) <=> H(+) + 2-(Formamido)-N1-(5-prime-phosphoribosyl)acetamidine + ADP + L-glutamate + phosphate | intracellular | 6.3.5.3 | MS1806 or MetaCyc_GHGM_1860_MONOMER | -
MNXR55853_i: 2-(Formamido)-N1-(5-phosphoribosyl)acetamidine cyclo-ligase (ADP-forming) | H(+) + ATP + 2-(Formamido)-N1-(5-prime-phosphoribosyl)acetamidine <=> H(+) + 5-amino-1-(5-phosphonato-D-ribosyl)imidazol-3-ium + ADP + phosphate | intracellular | 6.3.3.1 | MS0626 or MetaCyc_GHGM_648_MONOMER | -
MNXR590_i: 5-amino-1-(5-phospho-D-ribosyl)imidazole:carbon-dioxide ligase (ADP-forming) | 2 H(+) + 5-carboxylatoamino-1-(5-O-phosphonato-D-ribosyl)imidazole(3-) + ADP + phosphate <=> ATP + 5-amino-1-(5-phosphonato-D-ribosyl)imidazol-3-ium + bicarbonate | intracellular | 6.3.4.18 | MS1032 or MetaCyc_GHGM_1068_MONOMER | -
MNXR592_i: 1-(5-phospho-D-ribosyl)-5-amino-4-imidazolecarboxylate carboxy-lyase | 2 H(+) + 5-amino-1-(5-phosphonato-D-ribosyl)imidazole-4-carboxylate <=> CO(2) + 5-amino-1-(5-phosphonato-D-ribosyl)imidazol-3-ium | intracellular | 4.1.1.21 | MetaCyc_GHGM_1069_MONOMER or MetaCyc_GHGM_1068_MONOMER | -
MNXR1064_i: ATP:carbamate phosphotransferase | 2 H(+) + carbamoyl phosphate(2-) + ADP <=> CO(2) + NH4(+) + ATP | intracellular | 2.7.2.2 | - | -
MNXR56553_i: allantoate amidinohydrolase (decarboxylating) | 2 H(+) + H2O + allantoate <=> CO(2) + NH4(+) + (S)-2-ureidoglycine | intracellular | 3.5.3.9 | MetaCyc_GHGM_1600_MONOMER | -
MNXR59879_i: Ureidoglycine aminohydrolase | H2O + (S)-2-ureidoglycine <=> NH4(+) + (-)-ureidoglycolate | intracellular | 3.5.3.-, 3.5.3.9 | - | -
MNXR2788_i: Xanthosine-5'-phosphate:ammonia ligase (AMP-forming) | 2 H(+) + diphosphate(3-) + GMP(3-) + AMP <=> NH4(+) + 5'-xanthylate(2-) + ATP | intracellular | 6.3.4.1, 6.3.5.2 | MS0772 or MetaCyc_GHGM_799_MONOMER | -
MNXR1403_i: Deoxyadenosine aminohydrolase | H(+) + H2O + 2'-deoxyadenosine <=> NH4(+) + 2'-deoxyinosine | intracellular | 3.5.4.17, 3.5.4.4 | - | -
MNXR4527_i: Deoxyinosine:orthophosphate ribosyltransferase | hypoxanthine + 2-deoxy-alpha-D-ribose 1-phosphate(2-) <=> phosphate + 2'-deoxyinosine | intracellular | 2.4.2.1, 2.4.2.4 | MS1899 or MetaCyc_GHGM_1954_MONOMER | -
MNXR2844_i: Guanine aminohydrolase | H(+) + H2O + guanine <=> NH4(+) + 9H-xanthine | intracellular | 3.5.4.3 | - | -
MNXR466_i: Adenosine aminohydrolase | H(+) + H2O + adenosine <=> NH4(+) + inosine | intracellular | 3.5.4.4 | - | -
MNXR3873_i: Inosine 5'-monophosphate phosphohydrolase | inosine + phosphate <=> IMP(2-) + H2O | intracellular | 3.1.3.1, 3.1.3.31, 3.1.3.5 | MS1658 or MS2272 or MetaCyc_GHGM_1708_MONOMER | -
MNXR54990_i: IMP:L-aspartate ligase (GDP-forming) | H(+) + IMP(2-) + L-aspartate(1-) + GTP <=> 2 H(+) + GDP(2-) + N(6)-(1,2-dicarboxylatoethyl)-AMP(4-) + phosphate | intracellular | 6.3.4.4 | MS1621 or MetaCyc_GHGM_1668_MONOMER | -
MNXR514_i: N6-(1,2-dicarboxyethyl)AMP AMP-lyase (fumarate-forming) | AMP + fumarate(2-) <=> N(6)-(1,2-dicarboxylatoethyl)-AMP(4-) | intracellular | 4.3.2.2 | MS0297 or MetaCyc_GHGM_301_MONOMER | -
MNXR55568_i: ATP:GMP phosphotransferase | H(+) + GMP(3-) + ATP <=> GDP(2-) + ADP | intracellular | 2.7.4.8 | MS1738 or MetaCyc_GHGM_1791_MONOMER | -
MNXR55843_i: guanosine-3',5'-bis(diphosphate) 3'-diphosphohydrolase | H(+) + guanosine 3',5'-bis(diphosphate) + H2O <=> diphosphate(3-) + GDP(2-) | intracellular | 3.1.7.2 | MS1736 or MetaCyc_GHGM_1789_MONOMER | -
MNXR59154_i: polyribonucleotide:phosphate guanylyltransferase | A 3'-phosphopolynucleotide + phosphate <=> GDP(2-) + A 3'-phosphopolynucleotide | intracellular | 2.7.7.8 | MS0493 | -
MNXR59152_i: polyribonucleotide:phosphate adenylyltransferase | A 3'-phosphopolynucleotide + phosphate <=> A 3'-phosphopolynucleotide + ADP | intracellular | 2.7.7.8 | MS0493 | -
MNXR59150_i: ATP:polynucleotide adenylyltransferase | ATP + A 3'-phosphopolynucleotide <=> diphosphate(3-) + A 3'-phosphopolynucleotide | intracellular | 2.7.7.19, 2.7.7.48, 2.7.7.6 | MS0212 or MS0213 or MS1737 or MS2023 | -
MNXR59156_i: GTP:RNA guanylyltransferase (DNA-directed) | A 3'-phosphopolynucleotide + GTP <=> diphosphate(3-) + A 3'-phosphopolynucleotide | intracellular | 2.7.7.48, 2.7.7.6 | MS0212 or MS0213 or MS1737 or MS2023 | -
MNXR485_i: ATP diphosphate-lyase (cyclizing; 3',5'-cyclic-AMP-forming) | ATP <=> diphosphate(3-) + 3',5'-cyclic AMP(1-) | intracellular | 4.6.1.1 | MS0277 or MetaCyc_GHGM_281_MONOMER | -
MNXR4127_i: adenosine 3',5'-phosphate 5'-nucleotidohydrolase | H2O + 3',5'-cyclic AMP(1-) <=> H(+) + AMP | intracellular | 3.1.4.17, 3.1.4.53 | MetaCyc_GHGM_1743_MONOMER | -
MNXR14582_i: Deoxyadenosine 5'-triphosphate:DNA deoxynucleotidyltransferase (DNA-directed) | diphosphate(3-) + DNA <=> dATP + DNA | intracellular | 2.7.7.7 | MS0225 or MS0332 or MS0486 or MS0570 or MS0574 or MS0871 or MS1557 or MS1570 or MS1589 | -
MNXR4645_i: 2'-Deoxyadenosine 5'-triphosphate:oxydized-thioredoxin 2'-oxidoreductase | thioredoxin + ATP <=> thioredoxin disulfide + H2O + dATP | intracellular | 1.17.4.2 | MS0633 | -
MNXR55765_i: ATP:dADP phosphotransferase | ATP + dADP <=> dATP + ADP | intracellular | 2.7.4.6 | MS0668 or MS1197 or MetaCyc_GHGM_690_MONOMER | -
MNXR59224_i: dATP:pyruvate 2-O-phosphotransferase | pyruvate + dATP <=> H(+) + dADP + phosphoenolpyruvate | intracellular | 2.7.1.40 | MS1197 or MS0668 | -
MNXR55886_i: 2'-Deoxyadenosine 5'-diphosphate:oxidized-thioredoxin 2'-oxidoreductase | thioredoxin + ADP <=> thioredoxin disulfide + H2O + dADP | intracellular | 1.17.4.1 | MS0968 or MS0992 or MetaCyc_GHGM_1004_MONOMER or MetaCyc_GHGM_1028_MONOMER | -
MNXR55198_i: ATP:dAMP phosphotransferase | dADP + ADP <=> ATP + dAMP | intracellular | 2.7.4.11, 2.7.4.3 | MS0796 | -
MNXR3879_i: 2'-Deoxyadenosine 5'-monophosphate phosphohydrolase | H2O + dAMP <=> 2'-deoxyadenosine + phosphate | intracellular | 3.1.3.5 | MS1658 or MS2272 | -
MNXR4523_i: Deoxyadenosine:orthophosphate ribosyltransferase | adenine + 2-deoxy-alpha-D-ribose 1-phosphate(2-) <=> 2'-deoxyadenosine + phosphate | intracellular | 2.4.2.1, 2.4.2.4 | MS1899 | -
MNXR1405_i: ATP:deoxyadenosine 5'-phosphotransferase | H(+) + dAMP + ADP <=> ATP + 2'-deoxyadenosine | intracellular | 2.7.1.74, 2.7.1.76 | MS1658 or MS2272 | -
MNXR4647_i: 2'-Deoxyguanosine 5'-triphosphate:oxydized-thioredoxin 2'-oxidoreductase | thioredoxin + GTP <=> thioredoxin disulfide + H2O + dGTP(3-) | intracellular | 1.17.4.2 | MS0633 | -
MNXR55762_i: ATP:dGDP phosphotransferase | H(+) + ATP + dGDP <=> dGTP(3-) + ADP | intracellular | 2.7.4.6 | MS0668 or MS1197 or MetaCyc_GHGM_690_MONOMER | -
MNXR14583_i: Deoxyguanosine 5'-triphosphate:DNA deoxynucleotidyltransferase (DNA-directed) | diphosphate(3-) + DNA <=> dGTP(3-) + DNA | intracellular | 2.7.7.7 | MS0225 or MS0332 or MS0486 or MS0570 or MS0574 or MS0871 or MS1557 or MS1570 or MS1589 | -
MNXR59293_i: dGTP:pyruvate 2-O-phosphotransferase | pyruvate + dGTP(3-) <=> H(+) + dGDP + phosphoenolpyruvate | intracellular | 2.7.1.40 | MS1197 or MS0668 | -
MNXR54984_i: AMP:diphosphate phospho-D-ribosyltransferase | adenine + 5-phosphoribosyl diphosphate <=> diphosphate(3-) + AMP | intracellular | 2.4.2.7, 2.4.2.8 | MS0870 or MetaCyc_GHGM_905_MONOMER | -
MNXR55640_i: IMP:diphosphate phospho-D-ribosyltransferase | hypoxanthine + 5-phosphoribosyl diphosphate <=> diphosphate(3-) + IMP(2-) | intracellular | 2.4.2.8 | MS0683 or MetaCyc_GHGM_705_MONOMER | -
MNXR3100_i: IMP:NAD+ oxidoreductase | H(+) + NADH(2-) + 5'-xanthylate(2-) <=> IMP(2-) + H2O + NAD(+) | intracellular | 1.1.1.205 | MS0774 or MetaCyc_GHGM_801_MONOMER | -
MNXR3904_i: Inosine 5'-triphosphate pyrophosphohydrolase | H2O + ITP(3-) <=> H(+) + diphosphate(3-) + IMP(2-) | intracellular | 3.6.1.-, 3.6.1.19, 3.6.1.8 | MS0351 or MS1747 | -
MNXR3099_i: IMP 1,2-hydrolase (decyclizing) | IMP(2-) + H2O <=> 5-formamido-1-(5-phospho-D-ribosyl)imidazole-4-carboxamide(2-) | intracellular | 2.1.2.3, 3.5.4.10 | MS1297 or MetaCyc_GHGM_1338_MONOMER | -
MNXR588_i: 10-Formyltetrahydrofolate:5'-phosphoribosyl-5-amino-4-imidazolecarboxamide formyltransferase | 10-formyltetrahydrofolate(2-) + 5-amino-1-(5-phospho-D-ribosyl)imidazole-4-carboxamide(2-) <=> 5-formamido-1-(5-phospho-D-ribosyl)imidazole-4-carboxamide(2-) + (6S)-5,6,7,8-tetrahydrofolate | intracellular | 2.1.2.3 | MS1297 or MS0420 or MS0627 or MetaCyc_GHGM_1338_MONOMER | -
MNXR589_i: 5-formaminoimidazole-4-carboxamide-1-beta-D-ribofuranosyl 5'-monophosphate synthetase | ATP + 5-amino-1-(5-phospho-D-ribosyl)imidazole-4-carboxamide(2-) + formate <=> 5-formamido-1-(5-phospho-D-ribosyl)imidazole-4-carboxamide(2-) + ADP + phosphate | intracellular | 6.3.4.- | MS1297 | -
MNXR2551_i: 10-Formyltetrahydrofolate:5'-phosphoribosylglycinamide formyltransferase | H(+) + N(2)-formyl-N(1)-(5-phospho-D-ribosyl)glycinamide(2-) + (6S)-5,6,7,8-tetrahydrofolate <=> 10-formyltetrahydrofolate(2-) + N(1)-(5-phospho-D-ribosyl)glycinamide(1-) | intracellular | 2.1.2.2 | MS0420 or MS0627 or MS1297 or MetaCyc_GHGM_649_MONOMER | -
MNXR4421_i: 5-Phospho-D-ribosylamine:glycine ligase (ADP-forming) | H(+) + N(1)-(5-phospho-D-ribosyl)glycinamide(1-) + ADP + phosphate <=> glycine + ATP + 5-phosphonato-D-ribosylaminium(1-) | intracellular | 6.3.4.13 | MS1296 or MetaCyc_GHGM_1337_MONOMER | -
MNXR56494_i: 5'-Inosinate phosphoribohydrolase | hypoxanthine + D-ribose 5-phosphate <=> IMP(2-) + H2O | intracellular | 3.2.2.12 | MS0683 | -
MNXR56050_i: XMP:pyrophosphate phosphoribosyltransferase | 9H-xanthine + 5-phosphoribosyl diphosphate <=> diphosphate(3-) + 5'-xanthylate(2-) | intracellular | 2.4.2.22, 2.4.2.8 | MS0683 or MS2117 or MetaCyc_GHGM_2172_MONOMER | -
MNXR55611_i: GMP:diphosphate 5-phospho-alpha-D-ribosyltransferase | guanine + 5-phosphoribosyl diphosphate <=> diphosphate(3-) + GMP(3-) | intracellular | 2.4.2.22, 2.4.2.7, 2.4.2.8 | MS0683 or MS2117 or MS0870 or MetaCyc_GHGM_705_MONOMER | -
MNXR3882_i: Guanosine 5'-monophosphate phosphohydrolase | guanosine + phosphate <=> GMP(3-) + H2O | intracellular | 3.1.3.1, 3.1.3.2, 3.1.3.25, 3.1.3.31, 3.1.3.5, 3.1.3.6, 3.6.1.11 | MS1658 or MS2272 or MetaCyc_GHGM_1708_MONOMER | -
MNXR3897_i: GTP diphosphohydrolase (diphosphate-forming) | H2O + GTP <=> H(+) + diphosphate(3-) + GMP(3-) | intracellular | 3.5.4.25, 3.6.1.19, 3.6.1.55, 3.6.1.8, 3.6.1.9 | MS0351 or MS1747 | -
MNXR4764_i: ATP:sulfate adenylyltransferase | H(+) + ATP + sulfate <=> diphosphate(3-) + adenosine 5'-phosphosulfate | intracellular | 2.7.7.4 | MS1251 or MS1252 or MetaCyc_GHGM_1288_MONOMER | -
MNXR513_i: ATP:adenylylsulfate 3'-phosphotransferase | H(+) + 3'-phosphoadenosine-5'-phosphosulfate + ADP <=> adenosine 5'-phosphosulfate + ATP | intracellular | 2.7.1.25 | MS0017 or MetaCyc_GHGM_1287_MONOMER | -
MNXR3896_i: XTP pyrophosphohydrolase | H(+) + diphosphate(3-) + 5'-xanthylate(2-) <=> XTP(3-) + H2O | intracellular | 3.6.1.-, 3.6.1.19 | MS1747 | -
MNXR3901_i: ATP diphosphohydrolase (diphosphate-forming) | H2O + ATP <=> H(+) + diphosphate(3-) + AMP | intracellular | 3.6.1.8, 6.5.1.1, 6.5.1.3 | MS0351 | -
MNXR55792_i: 2'-Deoxyinosine-5'-triphosphate pyrophosphohydrolase | dITP + H2O <=> H(+) + diphosphate(3-) + dIMP | intracellular | 3.6.1.-, 3.6.1.19 | MS1747 | -
MNXR2843_i: GTP diphosphate-lyase (cyclizing; 3',5'-cyclic-GMP-forming) | diphosphate(3-) + 3',5'-cyclic GMP(1-) <=> GTP | intracellular | 4.6.1.1, 4.6.1.2 | MS0277 | -
MNXR54985_i: 1-(5'-Phosphoribosyl)-5-amino-4-imidazolecarboxamide:pyrophosphate phosphoribosyltransferase | 5-phosphoribosyl diphosphate + 5-amino-4-imidazolecarboxyamide <=> diphosphate(3-) + 5-amino-1-(5-phospho-D-ribosyl)imidazole-4-carboxamide(2-) | intracellular | 2.4.2.7 | MS0870 | -
MNXR515_i: 1-(5'-Phosphoribosyl)-5-amino-4-(N-succinocarboxamide)-imidazole AMP-lyase | (2S)-2-[5-amino-1-(5-O-phosphonato-beta-D-ribosyl)imidazole-4-carboxamido]succinate <=> 5-amino-1-(5-phospho-D-ribosyl)imidazole-4-carboxamide(2-) + fumarate(2-) | intracellular | 4.3.2.2 | MS0297 or MetaCyc_GHGM_301_MONOMER | -
MNXR3872_i: Xanthosine 5'-phosphate phosphohydrolase | H2O + 5'-xanthylate(2-) <=> xanthosine + phosphate | intracellular | 3.1.3.5 | MS1658 or MS2272 or MetaCyc_GHGM_1708_MONOMER | -
MNXR4528_i: Xanthosine:orthophosphate ribosyltransferase | 9H-xanthine + alpha-D-ribose 1-phosphate(2-) <=> xanthosine + phosphate | intracellular | 2.4.2.-, 2.4.2.1 | MS1899 or MetaCyc_GHGM_1954_MONOMER | -
MNXR55757_i: ATP:GDP phosphotransferase | H(+) + GTP + ADP <=> ATP + GDP(2-) | intracellular | 2.7.4.6, 2.7.4.8 | MS0668 or MS1197 | -
MNXR55786_i: GTP phosphohydrolase | H(+) + H2O + GTP <=> H(+) + GDP(2-) + phosphate | intracellular | 3.6.1.15, 3.6.1.3, 3.6.1.5, 3.6.5.-, 3.6.5.1, 3.6.5.2, 3.6.5.3, 3.6.5.4, 3.6.5.5, 3.6.5.6, 3.6.5.n1 | MetaCyc_GHGM_166_MONOMER or MetaCyc_GHGM_2242_MONOMER or MetaCyc_GHGM_1641_MONOMER | -
MNXR4526_i: inosine:phosphate alpha-D-ribosyltransferase | hypoxanthine + alpha-D-ribose 1-phosphate(2-) <=> inosine + phosphate | intracellular | 2.4.2.1, 2.4.2.15, 2.4.2.44 | MS1899 or MetaCyc_GHGM_1954_MONOMER | -
MNXR55861_i: ATP:D-ribose-5-phosphate diphosphotransferase | H(+) + AMP + 5-phosphoribosyl diphosphate <=> ATP + D-ribose 5-phosphate | intracellular | 2.7.6.1 | MS1536 or MetaCyc_GHGM_1581_MONOMER | -
MNXR54983_i: ADP-ribose ribophosphohydrolase | H2O + ADP-D-ribose <=> 2 H(+) + AMP + D-ribose 5-phosphate | intracellular | 3.6.1.-, 3.6.1.13, 3.6.1.21, 3.6.1.53 | MS1694 or MS0019 or MetaCyc_GHGM_21_MONOMER | -
MNXR4425_i: 1-(5-Phosphoribosyl)-5-amino-4-carboxyimidazole:L-aspartate ligase (ADP-forming) | H(+) + (2S)-2-[5-amino-1-(5-O-phosphonato-beta-D-ribosyl)imidazole-4-carboxamido]succinate + ADP + phosphate <=> ATP + L-aspartate(1-) + 5-amino-1-(5-phosphonato-D-ribosyl)imidazole-4-carboxylate | intracellular | 6.3.2.6 | MS1481 or MetaCyc_GHGM_1524_MONOMER | -
MNXR591_i: 5-carboxyamino-1-(5-phospho-D-ribosyl)imidazole carboxymutase | 5-amino-1-(5-phosphonato-D-ribosyl)imidazole-4-carboxylate <=> 5-carboxylatoamino-1-(5-O-phosphonato-D-ribosyl)imidazole(3-) | intracellular | 5.4.99.18 | MS1033 or MetaCyc_GHGM_1069_MONOMER | -
MNXR883_i: ATP:ADP phosphatransferase | ATP + ADP <=> ATP + ADP | intracellular | 2.4.2.12, 2.7.4.6, 3.6.4.10 | MS0668 or MS1197 | -
MNXR479_i: ATP:AMP phosphotransferase | AMP + ATP <=> 2 ADP | intracellular | 2.7.4.3 | MS0796 or MetaCyc_GHGM_823_MONOMER | -
MNXR55766_i: ATP:IDP phosphotransferase | H(+) + ATP + IDP <=> ITP(3-) + ADP | intracellular | 2.7.4.6 | MS0668 | -
MNXR55609_i: guanosine 3'-diphosphate 5'-triphosphate 5'-phosphohydrolase | 2 H(+) + guanosine 3',5'-bis(diphosphate) + phosphate <=> H(+) + guanosine 3'-diphosphate 5'-triphosphate + H2O | intracellular | 3.6.1.11, 3.6.1.40 | MS0287 or MetaCyc_GHGM_291_MONOMER | -
MNXR55610_i: ATP:GTP 3'-diphosphotransferase | H(+) + AMP + guanosine 3'-diphosphate 5'-triphosphate <=> ATP + GTP | intracellular | 2.7.6.5 | MS0241 or MetaCyc_GHGM_245_MONOMER | -
MNXR734_i: P1,P4-bis(5'-adenosyl)-tetraphosphate nucleotidebisphosphohydrolase | 2 H(+) + 2 ADP <=> P(1),P(4)-bis(5'-adenosyl) tetraphosphate(4-) + H2O | intracellular | 3.6.1.41 | MS0631 or MetaCyc_GHGM_653_MONOMER | -
MNXR37_i: 2',3'-Cyclic GMP 3'-nucleotidohydrolase | H2O + 2',3'-cyclic GMP <=> H(+) + 3'-GMP | intracellular | 3.1.4.16 | MS0064 | -
MNXR36_i: 2',3'-Cyclic AMP 3'-nucleotidohydrolase | H2O + 2',3'-cyclic AMP <=> H(+) + 3'-AMP | intracellular | 3.1.4.16 | MS0064 | -
MNXR892_i: ATP phosphohydrolase | H2O + ATP <=> H(+) + ADP + phosphate | intracellular | 3.6.3.6 | MS0351 or MetaCyc_GHGM_419_MONOMER or MetaCyc_GHGM_1682_MONOMER | -
MNXR55758_i: ATP:dIDP phosphotransferase | dIDP + ATP <=> dITP + ADP | intracellular | 2.7.4.6 | MS0668 | -
MNXR486_i: ATP:adenosine 5'-phosphotransferase | H(+) + AMP + ADP <=> adenosine + ATP | intracellular | 2.7.1.20, 2.7.1.74 | MS1658 or MS2272 | -
MNXR3880_i: Adenosine 5'-monophosphate phosphohydrolase | adenosine + phosphate <=> AMP + H2O | intracellular | 3.1.3.1, 3.1.3.2, 3.1.3.31, 3.1.3.5, 3.1.3.6, 3.6.1.11, 3.6.1.5, 3.6.1.9 | MS1658 or MS2272 or MetaCyc_GHGM_1708_MONOMER | -
MNXR4522_i: Adenosine:phosphate alpha-D-ribosyltransferase | adenosine + phosphate <=> adenine + alpha-D-ribose 1-phosphate(2-) | intracellular | 2.4.2.1, 2.4.2.28 | MS1899 or MetaCyc_GHGM_1954_MONOMER | -
MNXR56080_i: Adenosine ribohydrolase | H2O + adenosine <=> adenine + beta-D-ribose | intracellular | 3.2.2.1, 3.2.2.7, 3.2.2.8 | MS1899 | -
MNXR4524_i: guanosine:phosphate alpha-D-ribosyltransferase | guanine + alpha-D-ribose 1-phosphate(2-) <=> guanosine + phosphate | intracellular | 2.4.2.1, 2.4.2.15 | MS1899 or MetaCyc_GHGM_1954_MONOMER | -
MNXR55024_i: Allantoin amidohydrolase | H2O + Allantoin <=> H(+) + allantoate | intracellular | 3.5.2.5 | - | -

Genes: MS1197, MS0668, MetaCyc_GHGM_1232_MONOMER, MS1536, MetaCyc_GHGM_1581_MONOMER, MS0968, MS0992, MS1003, MetaCyc_GHGM_1039_MONOMER, MS1296, MetaCyc_GHGM_1337_MONOMER, MS0420, MS0627, MS1297, MetaCyc_GHGM_649_MONOMER, MS0626, MetaCyc_GHGM_648_MONOMER, MetaCyc_GHGM_1338_MONOMER, MS0297, MetaCyc_GHGM_301_MONOMER, MS1481, MetaCyc_GHGM_1524_MONOMER, MS0493, MS0277, MetaCyc_GHGM_281_MONOMER, MS0212, MS0213, MS1737, MS2023, MS0633, MS0225, MS0332, MS0486, MS0570, MS0574, MS0871, MS1557, MS1570, MS1589, MetaCyc_GHGM_690_MONOMER, MetaCyc_GHGM_1004_MONOMER, MetaCyc_GHGM_1028_MONOMER, MS0796, MetaCyc_GHGM_823_MONOMER, MS1621, MetaCyc_GHGM_1668_MONOMER, MS1658, MS2272, MetaCyc_GHGM_1708_MONOMER, MS0870, MetaCyc_GHGM_905_MONOMER, MS1899, MetaCyc_GHGM_1954_MONOMER, MS0774, MetaCyc_GHGM_801_MONOMER, MS0772, MetaCyc_GHGM_799_MONOMER, MS0683, MetaCyc_GHGM_705_MONOMER, MS2117, MetaCyc_GHGM_2172_MONOMER, MS1738, MetaCyc_GHGM_1791_MONOMER, MS1736, MetaCyc_GHGM_1789_MONOMER, MS0287, MetaCyc_GHGM_291_MONOMER, MS0241, MetaCyc_GHGM_245_MONOMER, MS0631, MetaCyc_GHGM_653_MONOMER, MS1251, MS1252, MetaCyc_GHGM_1288_MONOMER, MS1806, MetaCyc_GHGM_1860_MONOMER, MS0351, MS1747, MS0064, MS1269, MetaCyc_GHGM_419_MONOMER, MetaCyc_GHGM_1682_MONOMER, MS1694, MS0019, MetaCyc_GHGM_21_MONOMER, MS1032, MetaCyc_GHGM_1068_MONOMER, MS1033, MetaCyc_GHGM_1069_MONOMER, MS0017, MetaCyc_GHGM_1287_MONOMER, MetaCyc_GHGM_166_MONOMER, MetaCyc_GHGM_2242_MONOMER, MetaCyc_GHGM_1641_MONOMER, MetaCyc_GHGM_1743_MONOMER, MetaCyc_GHGM_1600_MONOMER